Galactose metabolism in Staphylococcus aureus LVP5
Subsystem of AGORA2 Staphylococcus aureus LVP5, a genome-scale metabolic model of Staphylococcus aureus LVP5, version 2.01. It holds 9 reactions and 6 genes.

1. 6-phospho-beta-galactosidase, EC 3.2.1.85
   Water + Lactose 6-phosphate <-> 6-Phospho-D-galactose + D-glucose  (cytosol)

2. 6-phospho-beta-galactosidase, EC 3.2.1.85
   Water + Lactose 6-phosphate <-> 6-Phospho-D-galactose + beta D-glucose  (cytosol)
   Genes: G350_RS0104080

3. galactose-6-phosphate isomerase, EC 5.3.1.26
   6-Phospho-D-galactose <-> D-Tagatose 6-phosphate  (cytosol)

4. Galactitol-1-phosphate dehydrogenase, EC 1.1.1.251
   Galactitol 1-phosphate + Nicotinamide adenine dinucleotide <-> proton + Nicotinamide adenine dinucleotide - reduced + D-Tagatose 6-phosphate  (cytosol)
   Genes: G350_RS0110790

5. Galactokinase, EC 2.7.1.6
   ATP + D-Galactose -> ADP + D-galactopyranose 1-phosphate + proton  (cytosol)

6. UDPglucose-Hexose-1-Phosphate Uridylyltransferase, EC 2.7.7.12
   D-galactopyranose 1-phosphate + UDPglucose <-> D-Glucose 1-phosphate + UDP-D-galactose(2-)  (cytosol)

7. UTP-Glucose-1-Phosphate Uridylyltransferase, EC 2.7.7.9
   D-Glucose 1-phosphate + proton + UTP <-> Diphosphate + UDPglucose  (cytosol)
   Genes: G350_RS0104015

8. UDPglucose 4-Epimerase, EC 5.1.3.2
   UDPglucose <-> UDP-D-galactose(2-)  (cytosol)
   Genes: G350_RS0111220 or G350_RS0111390

9. Tagatose-bisphosphate aldolase, EC 4.1.2.40
   D-Tagatose 1,6-biphosphate <-> Dihydroxyacetone phosphate + Glyceraldehyde 3-phosphate  (cytosol)
   Genes: G350_RS0104065

Genes: G350_RS0104080, G350_RS0104015, G350_RS0110790, G350_RS0104065, G350_RS0111220, G350_RS0111390